Cholesterol metabolism in Escherichia coli O104 H4 str 11 02093
Subsystem of AGORA2 Escherichia coli O104 H4 str 11 02093, a genome-scale metabolic model of Escherichia coli O104 H4 str 11 02093, version 2.01. It holds 4 reactions and 4 genes.

1. Dimethylallyltranstransferase (DMATT), EC 2.5.1.1
   Dimethylallyl diphosphate + Isopentenyl diphosphate → Geranyl diphosphate + Diphosphate  (cytosol)
   Genes: (WP_000347235.1 or BAE58_RS13345) and unknown gene and BAE58_RS02750 and unknown gene

2. Geranyltranstransferase (GRTT), EC 2.5.1.10
   Geranyl diphosphate + Isopentenyl diphosphate → Farnesyl diphosphate + Diphosphate  (cytosol)
   Genes: (BAE58_RS02750 and unknown genes and (BAE58_RS13345 or WP_000347235.1)) or (BAE58_RS13345 or WP_000347235.1)

3. Farnesyltranstransferase (FRTT), EC 2.5.1.29
   Farnesyl diphosphate + Isopentenyl diphosphate → 2-trans,6-trans,10-trans-geranylgeranyl diphosphate(3-) + Diphosphate  (cytosol)
   Genes: BAE58_RS02750

4. Farnesyltranstransferase (Trans, Trans, Cis-Geranylgeranyl Diphosphate-Generating) (FT), EC 2.5.1.-
   Farnesyl diphosphate + Isopentenyl diphosphate → Diphosphate + trans,trans,cis-Geranylgeranyl diphosphate  (cytosol)
   Genes: BAE58_RS11995